Published model iND750: Threonine and Lysine Metabolism
Organism: Saccharomyces cerevisiae S288C
12 reactions and 10 genes.
The model file names no subsystems; reactions are grouped by the subsystem or pathway that their identifiers have in BiGG, VMH, KEGG or MetaCyc, so a group may be only a fragment of its pathway.

reaction | equation | compartment | EC | gene rule | PMID
AASAD1: L-aminoadipate-semialdehyde dehydrogenase (NADPH) | L-2-Aminoadipate + ATP + H+ + Nicotinamide adenine dinucleotide phosphate - reduced => L-2-Aminoadipate 6-semialdehyde + AMP + Nicotinamide adenine dinucleotide phosphate + Diphosphate | cytosol | 1.2.1.95, 1.2.1. | LYS2 [YBR115C] and LYS5 [YGL154C] | -
SACCD1: saccharopine dehydrogenase (NADP, L-glutamate forming) | L-2-Aminoadipate 6-semialdehyde + L-Glutamate + H+ + Nicotinamide adenine dinucleotide phosphate - reduced <=> H2O + Nicotinamide adenine dinucleotide phosphate + L-Saccharopine | cytosol | 1.5.1.10, 1.5.1.9 | LYS9 [YNR050C] | -
SACCD2: saccharopine dehydrogenase (NAD, L-lysine forming) | H2O + Nicotinamide adenine dinucleotide + L-Saccharopine <=> 2-Oxoglutarate + H+ + L-Lysine + Nicotinamide adenine dinucleotide - reduced | cytosol | 1.5.1.7 | LYS1 [YIR034C] | -
AASAD2: L-aminoadipate-semialdehyde dehydrogenase (NADH) | L-2-Aminoadipate + ATP + H+ + Nicotinamide adenine dinucleotide - reduced => L-2-Aminoadipate 6-semialdehyde + AMP + Nicotinamide adenine dinucleotide + Diphosphate | cytosol | 1.2.1.31 | LYS2 [YBR115C] and LYS5 [YGL154C] | -
HSK: homoserine kinase | ATP + L-Homoserine => ADP + H+ + O-Phospho-L-homoserine | cytosol | 2.7.1.39 | THR1 [YHR025W] | -
THRS: threonine synthase | H2O + O-Phospho-L-homoserine => Phosphate + L-Threonine | cytosol | 4.2.3.1 | THR4 [YCR053W] | -
MCITDm: 2-methylcitrate dehydratase, mitochondrial | 2-Hydroxybutane-1,2,4-tricarboxylate <=> But-1-ene-1,2,4-tricarboxylate + H2O | mitochondria | - | - | -
HACNHm: homoacontinate hydratase, mitochondrial | But-1-ene-1,2,4-tricarboxylate + H2O <=> Homoisocitrate | mitochondria | 4.2.1.114, 4.2.1.36 | LYS4 [YDR234W] | -
HICITDm: homoisocitrate dehydrogenase | Homoisocitrate + Nicotinamide adenine dinucleotide <=> H+ + Nicotinamide adenine dinucleotide - reduced + Oxaloglutarate | mitochondria | 1.1.1.155, 1.1.1.286, 1.1.1.87 | LYS12 [YIL094C] | -
OXAGm: non-enzymatic reaction | H+ + Oxaloglutarate <=> 2-Oxoadipate + CO2 | mitochondria | 1.1.1.286, 1.1.1.87 | - | -
THRA: Threonine aldolase | Acetaldehyde + Glycine => L-Threonine | cytosol | 4.1.2.48, 4.1.2.5 | GLY1 [YEL046C] | -
THRD_Lm: L-threonine deaminase, mitochondrial | L-Threonine => 2-Oxobutanoate + Ammonium | mitochondria | 4.3.1.19 | ILV1 [YER086W] | -